793_or_mb1_mdr_rdr_dp_mb2_lib_bz_fix (JorgeAEP/JorgeEspejel_MasterThesis): Cholesterol degradation
Organism: an organism or community that the file does not name
30 reactions and 17 genes.
The model file names no subsystems; reactions are grouped by the subsystem or pathway that their identifiers have in BiGG, VMH, KEGG or MetaCyc, so a group may be only a fragment of its pathway.

1. MNXR6103 (CHOD)
   Chsterol c + O2 → Cholest-4-en-3-one + Hydrogen peroxide  (cytosol)
   Genes: COIDJP_02513

2. MNXR19061 (CYP1)
   H+ + NADH + O2 + Cholest-4-en-3-one → H2O + NAD+ + 26-Hydroxycholest-4-en-3-one  (cytosol)
   Genes: COIDJP_01853

3. CYP2
   26-Hydroxycholest-4-en-3-one + NAD+ → H+ + NADH + 26-Oxocholest-4-en-3-one  (cytosol)
   Genes: COIDJP_01853

4. CYP3
   H+ + NADH + O2 + 26-Oxocholest-4-en-3-one → 26-Carboxycholest-4-en-3-one + H2O + NAD+  (cytosol)
   Genes: COIDJP_01853

5. MNXR86378 (FADD17)
   ATP + 26-Carboxycholest-4-en-3-one + CoA + 3 H+ → ADP + CoA-cholest-4-en-3-one C8 side chain + Phosphate  (cytosol)

6. MNXR87732 (FADE281)
   FAD + CoA-cholest-4-en-3-one C8 side chain → FADH2 + CoA-24-ene-cholest-4-en-3-one C8 side chain  (cytosol)

7. ECHA191
   CoA-24-ene-cholest-4-en-3-one C8 side chain + H2O ⇌ CoA-24-hydroxy-cholest-4-en-3-one C8 side chain  (cytosol)

8. FADB2
   CoA-24-hydroxy-cholest-4-en-3-one C8 side chain + NAD+ → H+ + NADH + CoA-24-one-cholest-4-en-3-one C8 side chain  (cytosol)
   Genes: COIDJP_03293

9. MNXR76950 (FADE51)
   CoA + CoA-24-one-cholest-4-en-3-one C8 side chain → CoA-cholest-4-en-3-one C5 side chain + Propanoyl-CoA  (cytosol)

10. MNXR87732 (CHOLCOA)
   FAD + CoA-cholest-4-en-3-one C5 side chain → FADH2 + CoA-22-ene-cholest-4-en-3-one C5 side chain  (cytosol)

11. ECHA192
   CoA-22-ene-cholest-4-en-3-one C5 side chain + H2O ⇌ CoA-22-hydroxy-cholest-4-en-3-one C5 side chain  (cytosol)

12. FADB3
   CoA-22-hydroxy-cholest-4-en-3-one C5 side chain + NAD+ → H+ + NADH + CoA-22-one-cholest-4-en-3-one C5 side chain  (cytosol)
   Genes: COIDJP_03293

13. MNXR22325 (FADE52)
   CoA + CoA-22-one-cholest-4-en-3-one C5 side chain → Acetyl-CoA + CoA-cholest-4-en-3-one C3 side chain  (cytosol)

14. MNXR87738 (FADE282)
   FAD + CoA-cholest-4-en-3-one C3 side chain → FADH2 + CoA-20-ene-cholest-4-en-3-one C5 side chain  (cytosol)

15. ECHA193
   CoA-20-ene-cholest-4-en-3-one C5 side chain + H2O ⇌ CoA-20-hydroxy-cholest-4-en-3-one C5 side chain  (cytosol)

16. MNXR76960 (PRCOA1)
   CoA-20-hydroxy-cholest-4-en-3-one C5 side chain → Androst-4-ene-3,17-dione + 4 H+ + Propanoyl-CoA  (cytosol)

17. MNXR85993 (KSTD)
   Androst-4-ene-3,17-dione + NAD+ → Androsta-1,4-diene-3,17-dione + H+ + NADH  (cytosol)
   Genes: COIDJP_03317

18. R09860 (KSH)
   Androsta-1,4-diene-3,17-dione + H+ + NADH + O2 → 9alpha-Hydroxyandrosta-1,4-diene-3,17-dione + H2O + NAD+  (cytosol)
   Genes: COIDJP_03313 and COIDJP_03324

19. MNXR19078 (3HSA)
   9alpha-Hydroxyandrosta-1,4-diene-3,17-dione → Secophenol  (cytosol)

20. MNXR75761 (HSA)
   Reduced FMN + O2 + Secophenol → FMN + H2O + 3,4-Dihydroxy-9,10-secoandrosta-1,3,5(10)-triene-9,17-dione  (cytosol)
   Genes: COIDJP_01506 and COIDJP_03308

21. R04597 (HSAC)
   3,4-Dihydroxy-9,10-secoandrosta-1,3,5(10)-triene-9,17-dione + O2 → 9,10-disecoandrosta-1(10),2-dien-4-oate + H+  (cytosol)
   Genes: COIDJP_03302

22. MNXR76953 (HDAD)
   9,10-disecoandrosta-1(10),2-dien-4-oate + H2O → (2Z,4Z)-2-Hydroxyhexa-2,4-dienoic acid + 3-[(3aS,4S,7aS)-7a-Methyl-1,5-dioxo-octahydro-1H-inden-4-yl]propanoic acid  (cytosol)
   Genes: COIDJP_03331

23. R09960 (HSAE)
   H2O + (2Z,4Z)-2-Hydroxyhexa-2,4-dienoic acid → 4-Hydroxy-2-oxohexanoic acid + H+  (cytosol)
   Genes: COIDJP_03330

24. MNXR22341 (FADD3)
   ATP + CoA + 3-[(3aS,4S,7aS)-7a-Methyl-1,5-dioxo-octahydro-1H-inden-4-yl]propanoic acid → 3-[(3aS,4S,7aS)-7a-Methyl-1,5-dioxo-octahydro-1H-inden-4-yl]propanoyl-CoA; + Diphosphate + AMP  (cytosol)
   Genes: COIDJP_03315 or (COIDJP_03300 and COIDJP_03301)

25. HIPB
   H+ + 3-[(3aS,4S,7aS)-7a-Methyl-1,5-dioxo-octahydro-1H-inden-4-yl]propanoyl-CoA; + NADH → 5-hydroxy-3-[(3aS,4S,5R,7aS)-7a-methyl-1,5-dioxo-octahydro-1H-inden-4-yl]propanoyl-CoA + NAD+  (cytosol)

26. MNXR87739 (FADE30)
   FAD + 5-hydroxy-3-[(3aS,4S,5R,7aS)-7a-methyl-1,5-dioxo-octahydro-1H-inden-4-yl]propanoyl-CoA → FADH2 + (2E)-3-[(3aS,4S,5R,7aS)-5-hydroxy-7a-methyl-1-oxo-octahydro-1H-inden-4-yl]prop-2-enoyl-CoA  (cytosol)
   Genes: COIDJP_03339

27. MNXR84970 (ECHA20)
   H2O + (2E)-3-[(3aS,4S,5R,7aS)-5-hydroxy-7a-methyl-1-oxo-octahydro-1H-inden-4-yl]prop-2-enoyl-CoA → 3-[(3aS,4S,5R,7aS)-5-hydroxy-7a-methyl-1-oxo-octahydro-1H-inden-4-yl]-3-hydroxypropanoyl-CoA  (cytosol)
   Genes: COIDJP_03297

28. MNXR22345 (CHCD)
   3-[(3aS,4S,5R,7aS)-5-hydroxy-7a-methyl-1-oxo-octahydro-1H-inden-4-yl]-3-hydroxypropanoyl-CoA + NAD+ → H+ + 3-[(3aS,4S,5R,7aS)-5-hydroxy-7a-methyl-1-oxo-octahydro-1H-inden-4-yl]-3-oxopropanoyl-CoA + NADH  (cytosol)

29. HIAA
   H2O + 3-[(3aS,4S,5R,7aS)-5-hydroxy-7a-methyl-1-oxo-octahydro-1H-inden-4-yl]-3-oxopropanoyl-CoA → Acetyl-CoA + 3-[(3aS,4S,5R,7aS)-5-hydroxy-7a-methyl-1-oxo-octahydro-1H-indene-4-carboxylate  (cytosol)

30. MNXR19104 (CHOL1)
   Chsterol c + NAD+ → Cholest-4-en-3-one + H+ + NADH  (cytosol)
   Genes: COIDJP_04646